Valine, leucine and isoleucine biosynthesis in Mobiluncus mulieris ATCC 35239
Subsystem of 871571.3 (emmamglass/ProbioticsAndWomensHealth), a genome-scale metabolic model of Mobiluncus mulieris ATCC 35239. It holds 8 reactions and 3 genes.
The model file names no subsystems; reactions are grouped by the subsystem or pathway that their identifiers have in BiGG, VMH, KEGG or MetaCyc, so a group may be only a fragment of its pathway.
Gene identifiers with a prefix, such as mcu:HMPREF0573_11479, appear to be sequence matches in KEGG and can belong to other species.

1. Acetolactate Synthase, EC 2.2.1.6
   Pyruvate + H+ + 2-Oxobutyrate <-> CO2 + 2-Aceto-2-hydroxybutanoate  (cytosol)
   Genes: mcu:HMPREF0573_11479

2. (S)-2-Aceto-2-hydroxybutanoate:NADP+ oxidoreductase (isomerizing), EC 1.1.1.86, 5.4.99.3
   2-Aceto-2-hydroxybutanoate <-> (R)-3-Hydroxy-3-methyl-2-oxopentanoate  (cytosol)
   Genes: mcu:HMPREF0573_11480

3. (R)-2,3-Dihydroxy-3-methylpentanoate:NADP+ oxidoreductase, EC 1.1.1.86
   2,3-Dihydroxy-3-methylvalerate + NADP <-> NADPH + H+ + (R)-3-Hydroxy-3-methyl-2-oxopentanoate  (cytosol)
   Genes: mcu:HMPREF0573_11480

4. (S)-2-acetolactate pyruvate-lyase (carboxylating), EC 2.2.1.6, 4.1.3.18
   2 Pyruvate + H+ -> CO2 + (2S)-2-hydroxy-2-methyl-3-oxobutanoate  (cytosol)
   Genes: mcu:HMPREF0573_11479

5. (R)-2,3-Dihydroxy-3-methylbutanoate:NADP+ oxidoreductase (isomerizing), EC 1.1.1.86
   NADPH + H+ + (2S)-2-hydroxy-2-methyl-3-oxobutanoate <-> (2R)-2,3-dihydroxy-3-methylbutanoate + NADP  (cytosol)
   Genes: mcu:HMPREF0573_11480

6. (S)-2-Acetolactate methylmutase, EC 1.1.1.86, 5.4.99.3
   (2S)-2-hydroxy-2-methyl-3-oxobutanoate <-> 2-Oxo-3-hydroxyisovalerate  (cytosol)
   Genes: mcu:HMPREF0573_11480

7. (R)-2,3-Dihydroxy-3-methylbutanoate:NADP+ oxidoreductase, EC 1.1.1.86
   NADP + 2,3-Dihydroxy-isovalerate <-> NADPH + H+ + 2-Oxo-3-hydroxyisovalerate  (cytosol)
   Genes: mcu:HMPREF0573_11480

8. Valine--Pyruvate Aminotransferase, EC 2.6.1.66
   L-Valine + Pyruvate <-> 3-Methyl-2-oxobutanoate + L-Alanine  (cytosol)
   Genes: bsca:BBSC_1058